One subsystem of Path2Models BMID000000141617, a genome-scale metabolic model of Lactobacillus rhamnosus (strain Lc 705): 1 reaction and 2 genes.
The model assigns no subsystems; reactions are grouped by the KEGG pathway of their KEGG reaction, so a group may be only a fragment of its pathway. Arrows are two-way because the pipeline did not curate directions.

reaction | equation | compartment | EC | gene rule | PMID
dTDPglucose 4,6-hydro-lyase | H2O + dTDP-4-dehydro-6-deoxy-alpha-D-glucose ⇌ dTDP-alpha-D-glucose | intracellular | 4.2.1.46 | LC705_02038 or MetaCyc_GHIC_2492_MONOMER | -

Subsystem: Biosynthesis of vancomycin group antibiotics